starch degradation V in an organism or community that the file does not name
Subsystem of Leptolyngbya_sp.O-77 (paromita98/RECONSTRUCTION-OF-GENOME-SCALE-METABOLIC-MODEL), a genome-scale metabolic model of an organism or community that the file does not name. It holds 12 reactions and 5 genes.

1. D-Ribose 1,5-phosphomutase, EC 5.4.2.2, 2.7.5.1
   Ribose 1-phosphate ⇌ ribose-5-phosphate  (cytosol)
   Genes: NZ_AP017367_1_5402901_5401276

2. alpha-D-Hexose 1-phosphate 1,6-phosphomutase, EC 5.4.2.2, 2.7.5.1
   alpha-D-Hexose 1-phosphate ⇌ alpha-D-Hexose 6-phosphate  (cytosol)
   Genes: NZ_AP017367_1_5402901_5401276

3. 1,4-alpha-D-Glucan:orthophosphate alpha-D-glucosyltransferase, EC 2.4.1.1
   Phosphate + Starch → Glucose-1-phosphate + Amylose  (cytosol)
   Genes: NZ_AP017367_1_1868780_1871200 or NZ_AP017367_1_482467_480035 or NZ_AP017367_1_5177287_5179617

4. alpha-D-Glucose 1-phosphate 1,6-phosphomutase, EC 5.4.2.2, 2.7.5.1
   Glucose-1-phosphate ⇌ D-glucose-6-phosphate  (cytosol)
   Genes: NZ_AP017367_1_5402901_5401276

5. glycogen phosphorylase, EC 2.4.1.1
   Phosphate + branching glycogen ⇌ Glucose-1-phosphate + glycogen(n-1)branch  (cytosol)
   Genes: NZ_AP017367_1_1868780_1871200 or NZ_AP017367_1_482467_480035 or NZ_AP017367_1_5177287_5179617

6. alpha-D-glucose 1,6-phosphomutase, EC 5.4.2.2, 2.7.5.1
   Glucose-1-phosphate ⇌ beta-D-Glucose 6-phosphate  (cytosol)
   Genes: NZ_AP017367_1_5402901_5401276

7. Amylomaltase (maltotriose), EC 2.4.1.25, 2.4.1.3
   Maltose + Amylotriose ⇌ D-Glucose + Maltotetraose  (cytosol)
   Genes: NZ_AP017367_1_3990525_3991793

8. Amylomaltase (maltotetraose), EC 2.4.1.25, 2.4.1.3
   Maltose + Maltotetraose ⇌ D-Glucose + Maltopentaose  (cytosol)
   Genes: NZ_AP017367_1_3990525_3991793

9. Amylomaltase (maltopentaose), EC 2.4.1.25, 2.4.1.3
   Maltose + Maltopentaose ⇌ D-Glucose + Maltohexaose  (cytosol)
   Genes: NZ_AP017367_1_3990525_3991793

10. Amylomaltase (maltohexaose), EC 2.4.1.25, 2.4.1.3
   Maltose + Maltohexaose ⇌ D-Glucose + Maltoheptaose  (cytosol)
   Genes: NZ_AP017367_1_3990525_3991793

11. D-Ribose 1,5-phosphomutase, EC 5.4.2.2, 2.7.5.1
   Ribose 1-phosphate ⇌ alpha-D-Ribose 5-phosphate  (cytosol)
   Genes: NZ_AP017367_1_5402901_5401276

12. R06185, EC 2.4.1.1
   Phosphate + Dextrin → Glucose-1-phosphate + Amylose  (cytosol)
   Genes: NZ_AP017367_1_1868780_1871200 or NZ_AP017367_1_482467_480035 or NZ_AP017367_1_5177287_5179617